A KEGG organism pathway
Organism: Myxine glutinosa (Atlantic hagfish)
Genes are placed on KEGG's reference pathway by orthology. The organism may not use every step.
Only part of this genome's gene assignments is listed here.

## Reactions
- L-Citrulline + L-Aspartate => N-(L-Arginino)succinate. ATP + L-Citrulline + L-Aspartate <=> AMP + Diphosphate + N-(L-Arginino)succinate (R01954, EC 6.3.4.5). Catalysed by argininosuccinate synthase: ASS1 (137438609).
- Glycerone phosphate <=> D-Glyceraldehyde 3-phosphate. D-Glyceraldehyde 3-phosphate <=> Glycerone phosphate (R01015, EC 5.3.1.1). Catalysed by triosephosphate isomerase (TIM): TPI1 (137414866).
- 3-Phospho-D-glycerate <=> 2-Phospho-D-glycerate. 2-Phospho-D-glycerate <=> 3-Phospho-D-glycerate (R01518, EC 5.4.2.11). Catalysed by 2,3-bisphosphoglycerate-dependent phosphoglycerate mutase: LOC137420723 (137420723).
- Phosphoenolpyruvate => Pyruvate. ATP + Pyruvate <=> ADP + Phosphoenolpyruvate (R00200, EC 2.7.1.40). Catalysed by pyruvate kinase: LOC137434426 (137434426), LOC137436418 (137436418).
- L-Methionine => S-Adenosyl-L-methionine. Orthophosphate + Diphosphate + S-Adenosyl-L-methionine <=> ATP + L-Methionine + H2O (R00177, EC 2.5.1.6). Catalysed by S-adenosylmethionine synthetase: LOC137427167 (137427167).
- Citrate <=> Isocitrate (R01324, EC 4.2.1.3). Catalysed by aconitate hydratase: ACO1 (137414410), ACO2 (137426968).
- L-Serine + L-Homocysteine => L-Cystathionine. L-Serine + L-Homocysteine <=> L-Cystathionine + H2O (R01290, EC 4.2.1.22). Catalysed by cystathionine beta-synthase: LOC137430957 (137430957).
- Pyruvate => Oxaloacetate. ATP + Pyruvate + HCO3- <=> ADP + Orthophosphate + Oxaloacetate (R00344, EC 6.4.1.1). Catalysed by pyruvate carboxylase: PC (137429768).

Name of this pathway: Biosynthesis of amino acids - Myxine glutinosa (Atlantic hagfish)
KEGG pathway mglt01230
Class: Pathway map

This map presents a modular architecture of the biosynthesis pathways of twenty amino acids, which may be viewed as consisting of the core part and its extensions. The core part is the KEGG module for conversion of three-carbon compounds from glyceraldehyde-3P to pyruvate, together with the pathways around serine and glycine. This KEGG module is the most conserved one in the KEGG MODULE database and is found in almost all the completely sequenced genomes. The extensions are the pathways containing the reaction modules RM001, RM033, RM032, and RM002 for biosynthesis of branched-chain amino acids (left) and basic amino acids (bottom), and the pathways for biosynthesis of histidine and aromatic amino acids (top right). It is interesting to note that the so-called essential amino acids that cannot be synthesized in human and other organisms generally appear in these extensions. Furthermore, the bottom extension of basic amino acids appears to be most divergent containing multiple pathways for lysine biosynthesis and multiple gene sets for arginine biosynthesis.
